Path2Models BMID000000140436: Polyketide sugar unit biosynthesis
Organism: Brachyspira murdochii (strain ATCC 51284 / DSM 12563 / 56-150)
4 reactions and 9 genes.
The model assigns no subsystems; reactions are grouped by the KEGG pathway of their KEGG reaction, so a group may be only a fragment of its pathway. Arrows are two-way because the pipeline did not curate directions.

reaction | equation | compartment | EC | gene rule | PMID
dTDP-6-deoxy-L-talose:NADP+ 4-oxidoreductase | H(+) + dTDP-4-dehydro-6-deoxy-L-mannose(2-) + NADPH <-> NADP(+) + dTDP-6-deoxy-beta-L-mannose | intracellular | 1.1.1.133, 1.1.1.134 | Bmur_0137 | -
dTDP-4-dehydro-6-deoxy-D-glucose 3,5-epimerase | dTDP-4-dehydro-6-deoxy-L-mannose(2-) <-> dTDP-4-dehydro-6-deoxy-alpha-D-glucose | intracellular | 5.1.3.13 | Bmur_1146 or MetaCyc_GHIV_1164_MONOMER | -
dTDPglucose 4,6-hydro-lyase | H2O + dTDP-4-dehydro-6-deoxy-alpha-D-glucose <-> dTDP-alpha-D-glucose | intracellular | 4.2.1.46 | Bmur_0125 or Bmur_0274 or Bmur_1223 or MetaCyc_GHIV_280_MONOMER | -
dTTP:alpha-D-glucose-1-phosphate thymidylyltransferase | H(+) + diphosphate(3-) + dTDP-alpha-D-glucose <-> H(+) + dTTP(3-) + alpha-D-glucose 1-phosphate(2-) | intracellular | 2.7.7.24, 2.7.7.33 | Bmur_2033 or MetaCyc_GHIV_2067_MONOMER | -

Genes: Bmur_0137, Bmur_1146, MetaCyc_GHIV_1164_MONOMER, Bmur_0125, Bmur_0274, Bmur_1223, MetaCyc_GHIV_280_MONOMER, Bmur_2033, MetaCyc_GHIV_2067_MONOMER